One subsystem of SalbSEED (Salb-GEM), a genome-scale metabolic model of Streptomyces albus J1074: 15 reactions and 12 genes.
The model file names no subsystems; reactions are grouped by the subsystem or pathway that their identifiers have in BiGG, VMH, KEGG or MetaCyc, so a group may be only a fragment of its pathway.

reaction | equation | compartment | EC | gene rule | PMID
ATP:NAD+ 2'-phosphotransferase | ATP + NAD <-> NADP + ADP + H+ | cytosol_0 | 2.7.1.23 | XNR_5040 | -
L aspartate oxygen oxidoreductase c | O2 + L-Aspartate -> H2O2 + H+ + Iminoaspartate | cytosol_0 | 1.4.3.16 | XNR_3474 | -
glycerone phosphate iminosuccinate alkyltransferase cyclizing c | Glycerone-phosphate + Iminoaspartate -> 2 H2O + Phosphate + Quinolinate | cytosol_0 | 2.5.1.72 | XNR_4717 | -
Nicotinate nucleotide pyrophosphate phosphoribosyltransferase carboxylating c | H+ + PRPP + Quinolinate -> CO2 + PPi + Nicotinate ribonucleotide | cytosol_0 | 2.4.2.19 | XNR_3475 | -
Nicotinate D-ribonucleotide phosphohydrolase | H2O + Nicotinate ribonucleotide -> Phosphate + Nicotinate D-ribonucleoside | cytosol_0 | 3.1.3.5 | XNR_3310 | -
Nicotinate D-ribonucleoside:orthophosphate ribosyltransferase | Phosphate + Nicotinate D-ribonucleoside <-> H+ + Niacin + Ribose 1-phosphate | cytosol_0 | 2.4.2.1 | XNR_4012 | -
Nicotinate D ribonucleotide diphosphate phosphoribosyltransferase c | PPi + Nicotinate ribonucleotide <-> PRPP + Niacin | cytosol_0 | 2.4.2.11 | XNR_1792 | -
N-Ribosylnicotinamide:orthophosphate ribosyltransferase | Phosphate + N-Ribosylnicotinamide <-> H+ + Nicotinamide + Ribose 1-phosphate | cytosol_0 | 2.4.2.1 | XNR_4012 | -
Nicotinamide amidohydrolase | H2O + Nicotinamide -> NH3 + Niacin | cytosol_0 | 3.5.1.19, 3.5.1.4 | XNR_1793 | -
ATP:nicotinamide-nucleotide adenylyltransferase | ATP + Nicotinate ribonucleotide <-> PPi + Deamido-NAD | cytosol_0 | 2.7.7.1, 2.7.7.18 | XNR_4358 or XNR_5456 or XNR_4358 | -
Deamido-NAD+:L-glutamine amido-ligase (AMP-forming) | H2O + ATP + L-Glutamine + Deamido-NAD -> NAD + PPi + AMP + L-Glutamate + 2 H+ | cytosol_0 | 6.3.5.1 | XNR_4626 | -
deamido NAD plus ammonia ligase AMP forming c | ATP + NH3 + Deamido-NAD -> NAD + PPi + AMP + 2 H+ | cytosol_0 | 6.3.1.5, 6.3.5.1 | XNR_4626 | -
Nicotinamide ribonucleotide phosphohydrolase | H2O + Nicotinamide ribonucleotide -> Phosphate + N-Ribosylnicotinamide | cytosol_0 | 3.1.3.5 | XNR_3310 | -
ATP:N-ribosylnicotinamide 5'-phosphotransferase | ATP + N-Ribosylnicotinamide <-> ADP + H+ + Nicotinamide ribonucleotide | cytosol_0 | 2.7.1.22 | XNR_1141 | -
ATP:nicotinamide-nucleotide adenylyltransferase | ATP + Nicotinamide ribonucleotide <-> NAD + PPi | cytosol_0 | 2.7.7.1, 2.7.7.18 | XNR_5456 or XNR_4358 | -

Subsystem: Nicotinate and nicotinamide metabolism